Organism: Mus musculus
Category: Metabolite Pathway / Metabolic

Description:
A triglyceride (TG, triacylglycerol, TAG, or triacylglyceride) is an ester derived from glycerol and three fatty acids. Triglycerides are the main constituents of body fat in humans and other animals, as well as vegetable fat. They are also present in the blood to enable the bidirectional transference of adipose fat and blood glucose from the liver, and are a major component of human skin oils. (Wikipedia) De novo biosynthesis of triglycerides is also known as the phosphatidic acid pathway, and it is mainly associated with the liver and adipose tissue. All membrane-localized enzymes are coloured dark green in the image. First, dihydroxyacetone phosphate (or glycerone phosphate) from glycolysis is used by the cytosolic enzyme glycerol-3-phosphate dehydrogenase [NAD(+)] to synthesize sn-glycerol 3-phosphate. Second, the mitochondrial outer membrane enzyme glycerol-3-phosphate acyltransferase esterifies an acyl-group to the sn-1 position of sn-glycerol 3-phosphate to form 1-acyl-sn-glycerol 3-phosphate (lysophosphatidic acid or LPA). The next three steps are localized to the endoplasmic reticulum membrane. The enzyme 1-acyl-sn-glycerol-3-phosphate acyltransferase converts LPA into phosphatidic acid (1,2-diacyl-sn-glycerol 3-phosphate) by esterifying an acyl-group to the sn-2 position of the glycerol backbone. Next, magnesium-dependent phosphatidate phosphatase catalyzes the conversion of phosphatidic acid into diacylglycerol. Last, the enzyme diacylglycerol O-acyltransferase synthesizes triacylglycerol from diacylglycerol and a fatty acyl-CoA.

Proteins:
Glycerol-3-phosphate dehydrogenase [NAD(+)], cytoplasmic (Gpd1, P13707)

Metabolites:
Anteisoheneicosanoyl-CoA; Coenzyme A; DG(a-21:0/8:0/0:0); Dihydroxyacetone phosphate; Eicosanoyl-CoA; Glycerol 3-phosphate; Hydrogen Ion; LysoPA(a-21:0/0:0); NAD; NADH; Octanoyl-CoA; PA(a-21:0/8:0); Phosphate; TG(a-21:0/8:0/20:0); Water

Reactions among these elements:
1. Dihydroxyacetone phosphate + NADH => Glycerol 3-phosphate + NAD; catalysed by Glycerol-3-phosphate dehydrogenase [NAD(+)], cytoplasmic (Gpd1)
2. Anteisoheneicosanoyl-CoA + Glycerol 3-phosphate => Coenzyme A + LysoPA(a-21:0/0:0); catalysed by Glycerol-3-phosphate acyltransferase (Gpam)
3. LysoPA(a-21:0/0:0) + Octanoyl-CoA => Coenzyme A + PA(a-21:0/8:0); catalysed by 1-Acyl-sn-glycerol-3-phosphate acyltransferase
4. PA(a-21:0/8:0) + Water => DG(a-21:0/8:0/0:0) + Phosphate; catalysed by Phosphatidate phosphatase
5. DG(a-21:0/8:0/0:0) + Eicosanoyl-CoA => TG(a-21:0/8:0/20:0) + Coenzyme A; catalysed by Diacylglycerol O-acyltransferase

References:
PMID 3027100, PMID 3755721, PMID 3015943, PMID 1721057, PMID 16682971, PMID 16141072, PMID 9299423, PMID 14656967, PMID 15367102, PMID 11792863, PMID 11138012, PMID 9789033

Pathway: De Novo Triacylglycerol Biosynthesis TG(a-21:0/8:0/20:0) (SMP0146370)